One subsystem of KBase model GCF_000017105.1, a genome-scale metabolic model of Coxiella burnetii Dugway 5J108-111: 41 reactions and 29 genes.
The model file names no subsystems; reactions are grouped by the subsystem or pathway that their identifiers have in BiGG, VMH, KEGG or MetaCyc, so a group may be only a fragment of its pathway.

- ATP + CMP + H+ <-> ADP + CDP in the cytosol. ATP:CMP phosphotransferase (EC 2.7.4.14, 2.7.4.25), encoded by CBUD_RS07680. KEGG R00512.
- CDP + trdrd -> H2O + dCDP + trdox in the cytosol. 2'-Deoxycytidine diphosphate:oxidized-thioredoxin 2'-oxidoreductase (EC 1.17.4.1), encoded by CBUD_RS02205 or CBUD_RS02210. KEGG R02024.
- ATP + dCDP <-> ADP + dCTP in the cytosol. ATP:dCDP phosphotransferase (EC 2.7.4.6), encoded by CBUD_RS06740. KEGG R02326.
- H2O + H+ + dCTP -> NH3 + dUTP in the cytosol. dCTP aminohydrolase (EC 3.5.4.13), encoded by CBUD_RS01580. KEGG R02325.
- ATP + dUDP <-> ADP + dUTP in the cytosol. ATP:dUDP phosphotransferase (EC 2.7.4.6), encoded by CBUD_RS06740. KEGG R02331.
- H2O + dUTP -> PPi + 2 H+ + dUMP in the cytosol. dUTP nucleotidohydrolase (EC 3.6.1.19, 3.6.1.23), encoded by CBUD_RS08940. KEGG R02100.
- ATP + Deoxyuridine <-> ADP + H+ + dUMP in the cytosol. ATP:deoxyuridine 5'-phosphotransferase (EC 2.7.1.21), encoded by CBUD_RS10775. KEGG R02099.
- H2O + dUMP -> Phosphate + Deoxyuridine in the cytosol. 2'-Deoxyuridine 5'-monophosphate phosphohydrolase (EC 3.1.3.5), encoded by CBUD_RS06620 or CBUD_RS01665. KEGG R02102.
- Phosphate + Deoxyuridine <-> Uracil + deoxyribose-1-phosphate in the cytosol. deoxyuridine:orthophosphate 2-deoxy-D-ribosyltransferase (EC 2.4.2.1, 2.4.2.23, 2.4.2.3), encoded by CBUD_RS00685. KEGG R02484.
- Uracil + ribose-5-phosphate -> H2O + Pseudouridine 5'-phosphate in the cytosol. uracil hydro-lyase (adding D-ribose 5-phosphate;pseudouridine-5'-phosphate-forming) (EC 3.2.-.-, 4.2.1.70), encoded by (CBUD_RS02845 and CBUD_RS04785) or (CBUD_RS07965 and CBUD_RS03875 and CBUD_RS04910). KEGG R01055.
- Phosphate + Uridine <-> Uracil + Ribose 1-phosphate in the cytosol. Uridine:phosphate alpha-D-ribosyltransferase (EC 2.4.2.2, 2.4.2.3), encoded by CBUD_RS03755. KEGG R01876.
- 5-10-Methylenetetrahydrofolate + dUMP -> dTMP + Dihydrofolate in the cytosol. 5,10-Methylenetetrahydrofolate:dUMP C-methyltransferase (EC 2.1.1.45), encoded by CBUD_RS02245. KEGG R02101.
- H2O + dTMP -> Phosphate + Thymidine in the cytosol. Thymidylate 5'-phosphohydrolase (EC 3.1.3.35, 3.1.3.5), encoded by CBUD_RS06620. KEGG R01569.
- ATP + Thymidine <-> ADP + H+ + dTMP in the cytosol. ATP:thymidine 5'-phosphotransferase (EC 2.7.1.21), encoded by CBUD_RS10775. KEGG R01567.
- ATP + H+ + dTMP <-> ADP + dTDP in the cytosol. ATP:dTMP phosphotransferase (EC 2.7.4.12, 2.7.4.13, 2.7.4.9), encoded by CBUD_RS07905. KEGG R02094.
- ATP + dTDP <-> ADP + TTP in the cytosol. ATP:dTDP phosphotransferase (EC 2.7.4.6), encoded by CBUD_RS06740. KEGG R02093.
- ATP + H+ + dCMP <-> ADP + dCDP in the cytosol. ATP:dCMP phosphotransferase (EC 2.7.4.14, 2.7.4.25), encoded by CBUD_RS07680. KEGG R01665.
- NADPH + H+ + trdox <-> NADP + trdrd in the cytosol. NADPH:oxidized-thioredoxin oxidoreductase (EC 1.6.4.5, 1.8.1.9), encoded by CBUD_RS06435 and CBUD_RS03705. KEGG R02016.
- UDP + trdrd -> H2O + dUDP + trdox in the cytosol. 2'-Deoxyuridine 5'-diphosphate:oxidized-thioredoxin 2'-oxidoreductase (EC 1.17.4.1), encoded by CBUD_RS02205 or CBUD_RS02210. KEGG R02018.
- ATP + CDP <-> ADP + CTP in the cytosol. ATP:CDP phosphotransferase (EC 2.7.4.6), encoded by CBUD_RS06740. KEGG R00570.
- ATP + NH3 + UTP <-> ADP + Phosphate + CTP + 2 H+ in the cytosol. UTP:ammonia ligase(ADP-forming) (EC 6.3.4.2), encoded by CBUD_RS01615. KEGG R00571.
- H2O + CTP + H+ -> NH3 + UTP in the cytosol. CTP aminohydrolase (EC 3.5.4.13), encoded by CBUD_RS01580. KEGG R00568.
- H2O + ATP + L-Glutamine + UTP -> ADP + Phosphate + L-Glutamate + CTP + 2 H+ in the cytosol. UTP:L-glutamine amido-ligase (ADP-forming) (EC 6.3.4.2), encoded by CBUD_RS01615. KEGG R00573.
- UTP + Cytidine <-> UDP + CMP + H+ in the cytosol. UTP:cytidine 5'-phosphotransferase (EC 2.7.1.48), encoded by CBUD_RS04690. KEGG R00516.
- ATP + UDP <-> ADP + UTP in the cytosol. ATP:UDP phosphotransferase (EC 2.7.4.6), encoded by CBUD_RS06740. KEGG R00156.
- H2O + dCMP -> Phosphate + Deoxycytidine in the cytosol. 2'-Deoxycytidine 5'-monophosphate phosphohydrolase (EC 3.1.3.-, 3.1.3.5), encoded by CBUD_RS06620. KEGG R01664.
- PRPP + Orotate -> PPi + H+ + Orotidylic acid in the cytosol. Orotidine-5'-phosphate:diphosphate phospho-alpha-D-ribosyl-transferase (EC 2.4.2.10), encoded by CBUD_RS08925. KEGG R01870.
- H+ + Orotidylic acid -> CO2 + UMP in the cytosol. orotidine-5'-phosphate carboxy-lyase (UMP-forming) (EC 4.1.1.23), encoded by CBUD_RS07660. KEGG R00965.
- H2O + UMP -> Phosphate + Uridine in the cytosol. Uridine 5'-monophosphate phosphohydrolase (EC 3.1.3.5), encoded by CBUD_RS06620. KEGG R00963.
- GTP + Uridine <-> GDP + H+ + UMP in the cytosol. GTP:uridine 5'-phosphotransferase (EC 2.7.1.48), encoded by CBUD_RS04690. KEGG R00968.
- ATP + Uridine <-> ADP + H+ + UMP in the cytosol. ATP:uridine 5'-phosphotransferase (EC 2.7.1.48), encoded by CBUD_RS04690. KEGG R00964.
- ITP + Uridine <-> H+ + IDP + UMP in the cytosol. ITP:uridine 5'-phosphotransferase (EC 2.7.1.48), encoded by CBUD_RS04690. KEGG R00970.
- ITP + Cytidine <-> CMP + H+ + IDP in the cytosol. ITP:cytidine 5'-phosphotransferase (EC 2.7.1.48), encoded by CBUD_RS07680. KEGG R00962.
- ATP + H+ + UMP -> ADP + UDP in the cytosol. ATP:UMP phosphotransferase (EC 2.7.4.14, 2.7.4.22, 2.7.4.4), no gene assigned. KEGG R00158.
- H2O + S-Dihydroorotate <-> H+ + N-Carbamoyl-L-aspartate in the cytosol. (S)-Dihydroorotate amidohydrolase (EC 3.5.2.3), encoded by CBUD_RS01505. KEGG R01993.
- H2O + CMP -> Phosphate + Cytidine in the cytosol. Cytidine-5'-monophosphate phosphohydrolase (EC 3.1.3.5, 3.1.3.91), encoded by CBUD_RS06620. KEGG R00511.
- GTP + Cytidine <-> GDP + CMP + H+ in the cytosol. GTP:cytidine 5'-phosphotransferase (EC 2.7.1.-, 2.7.1.48), encoded by CBUD_RS04690. KEGG R00517.
- ATP + Cytidine <-> ADP + CMP + H+ in the cytosol. ATP:cytidine 5'-phosphotransferase (EC 2.7.1.-, 2.7.1.213, 2.7.1.48), encoded by CBUD_RS04690. KEGG R00513.
- H2O + UppppU -> UTP + H+ + UMP in the cytosol. P1,P4-bis(5'-uridyl)-tetraphosphate uridylohydrolase (EC 3.6.1.17), encoded by CBUD_RS04315. KEGG R00969.
- H2O + 2 ATP + L-Glutamine + H2CO3 -> 2 ADP + Phosphate + L-Glutamate + 2 H+ + Carbamoylphosphate in the cytosol. hydrogen-carbonate:L-glutamine amido-ligase (ADP-forming, carbamate-phosphorylating) (EC 6.3.5.5), encoded by CBUD_RS06875 and CBUD_RS06880. KEGG R00575.
- L-Aspartate + Carbamoylphosphate -> Phosphate + H+ + N-Carbamoyl-L-aspartate in the cytosol. Carbamoyl-phosphate:L-aspartate carbamoyltransferase (EC 2.1.3.2), encoded by CBUD_RS10920. KEGG R01397.

Genes: CBUD_RS07680, CBUD_RS06740, CBUD_RS06620, CBUD_RS07660, CBUD_RS08925, CBUD_RS01505, CBUD_RS04690, CBUD_RS10775, CBUD_RS02845, CBUD_RS04785, CBUD_RS07965, CBUD_RS03875, CBUD_RS04910, CBUD_RS01615, CBUD_RS10920, CBUD_RS04315, CBUD_RS01580, CBUD_RS06875, CBUD_RS06880, CBUD_RS03755, CBUD_RS02205, CBUD_RS02210, CBUD_RS01665, CBUD_RS00685, CBUD_RS08940, CBUD_RS07905, CBUD_RS06435, CBUD_RS03705, CBUD_RS02245

Subsystem: Pyrimidine metabolism